iCTH775 (maranasgroup/iCTH669): Histidine metabolism
Organism: an organism or community that the file does not name
14 reactions and 15 genes.
The model file names no subsystems; reactions are grouped by the subsystem or pathway that their identifiers have in BiGG, VMH, KEGG or MetaCyc, so a group may be only a fragment of its pathway.

- ATP_c + ribose 5 phosphate c → AMP_c + H plus c + 5-Phospho-alpha-D-ribose 1-diphosphate in the cytosol. Phosphoribosylpyrophosphate synthetase (EC 2.7.6.1), encoded by GenBank_ribose__phosphate_pyrophosphokinase.
- H plus c + L Histidine c → CO2_c + Histamine_c in the cytosol. Histidine decarboxylase (EC 4.1.1.22, 4.1.1.28), encoded by CLO1313_RS02950_CDS_1.
- ATP_c + 5-Phospho-alpha-D-ribose 1-diphosphate → H plus c + PPi_c + Phosphoribosyl ATP c in the cytosol. ATP phosphoribosyltransferase (EC 2.4.2.17), encoded by CLO1313_RS02125_CDS_1 or CLO1313_RS02130_CDS_1.
- H2O_c + Phosphoribosyl ATP c → 2 H plus c + PPi_c + Phosphoribosyl AMP c in the cytosol. Phosphoribosyl-ATP pyrophosphatase (EC 3.6.1.31), encoded by CLO1313_RS02170_CDS_1.
- H2O_c + Phosphoribosyl AMP c → phosphoribosylformiminoaicar phosphate c in the cytosol. Phosphoribosyl-AMP cyclohydrolase (EC 3.5.4.19), encoded by CLO1313_RS02170_CDS_1.
- phosphoribosylformiminoaicar phosphate c → phosphoribulosylformimino AICAR phosphate c in the cytosol. 1-(5-phosphoribosyl)-5-[(5-phosphoribosylamino)methylideneamino)imidazole-4-carboxamide isomerase (EC 5.3.1.16), encoded by CLO1313_RS02160_CDS_1.
- L Glutamine c + phosphoribulosylformimino AICAR phosphate c → AICAR_c + D erythro imidazol glycerol phosphate c + L Glutamate c + H plus c in the cytosol. Imidazole-glycerol-3-phosphate synthase (EC 2.4.2.-, 4.1.3.-), encoded by CLO1313_RS02165_CDS_1 or CLO1313_RS02155_CDS_1.
- D erythro imidazol glycerol phosphate c → H2O_c + imidazole acetol phosphate c in the cytosol. Imidazoleglycerol-phosphate dehydratase (EC 4.2.1.19), encoded by CLO1313_RS02145_CDS_1.
- L-Histidinal + H2O_c + NAD_c → 2 H plus c + L Histidine c + NADH_c in the cytosol. L-histidinal:NAD+ oxidoreductase (EC 1.1.1.23), encoded by CLO1313_RS02135_CDS_1.
- L Carnosine c + H2O_c ⇌ beta Alanine c + L Histidine c in the cytosol. Nalpha-(beta-alanyl)-L-histidine hydrolase (EC 3.4.13.3, 3.4.13.20), encoded by CLO1313_RS03625_CDS_1.
- H2O_c + L histidinol phosphate c → L Histidinol c + Phosphate_c in the cytosol. Histidinol-phosphatase (EC 3.1.3.15), encoded by CLO1313_RS07575_CDS_1.
- L Histidinol c + NAD_c → L-Histidinal + H plus c + NADH_c in the cytosol. L-Histidinol:NAD+ oxidoreductase (EC 1.1.1.23), encoded by CLO1313_RS02135_CDS_1.
- H2O_c + Imidazole acetaldehyde c + NAD_c → 2 H plus c + 4 Imidazoleacetate c + NADH_c in the cytosol. Imidazole acetaldeyde dehydrogenase (EC 1.2.1.3), encoded by GenBank_Aldehyde_Dehydrogenase.
- L Glutamate c + imidazole acetol phosphate c → 2 Oxoglutarate c + L histidinol phosphate c in the cytosol. Histidinol-phosphate transaminase (EC 2.6.1.9), encoded by GenBank_histidinol__phosphate_aminotransferase_0610 or GenBank_histidinol__phosphate_aminotransferase_2883.